P2_A5 (Mvgnu/glyclact): Alternate Carbon and Nitrogen source, Amines and Polyamines Metabolism
Organism: an organism or community that the file does not name
6 reactions.
The model file names no subsystems; reactions are grouped by the subsystem or pathway that their identifiers have in BiGG, VMH, KEGG or MetaCyc, so a group may be only a fragment of its pathway.

reaction | equation | compartment | EC | gene rule | PMID
CHOLSH: CHOLINE-SULFATASE-RXN | Choline sulfate + H2O -> Choline + H+ + Sulfate | cytosol | 3.1.6.6 | - | -
CRNDH: Carnitine 3 dehydrogenase | L-Carnitine + NAD+ -> 3 dehydrocarnitine + H+ + NADH | cytosol | - | - | -
OCOAT4: 3 oxoacid CoA transferase  Succinyl CoA dehydrocarnitine | 3 dehydrocarnitine + Succinyl-CoA -> 3 dehydrocarnitine coenzyme A + Succinate | cytosol | - | - | -
GLYBACT1r: Glycine betaine CoA C acetyltransferase | CoA + 3 dehydrocarnitine coenzyme A <-> Acetyl-CoA + Glycine betaine coenzyme A | cytosol | - | - | -
GLYBCOAT: Glycine betaine CoA thioesterase | Glycine betaine coenzyme A + H2O -> CoA + Glycine betaine + H+ | cytosol | - | - | -
GGGABADxr: Gamma glutamyl gamma aminobutyric acid dehydrogenase | Gamma-glutamyl-gamma-butyraldehyde + H2O + NAD+ <-> Gamma-glutamyl-gamma aminobutyric acid + 2 H+ + NADH | cytosol | - | - | -